melibiose degradation in an organism or community that the file does not name
Subsystem of BP (cumbof/muODE), a genome-scale metabolic model of an organism or community that the file does not name. It holds 31 reactions and 1 gene.

1. Galactosylglycerol galactohydrolase, EC 3.2.1.22
   H2O + Galactosylglycerol -> Glycerol + Galactose  (cytosol)
   Genes: ABXX02000008_1_6

2. 3-O-alpha-D-Galactosyl-1D-myo-inositol galactohydrolase, EC 3.2.1.22
   H2O + Galactinol -> Galactose + L-Inositol  (cytosol)
   Genes: ABXX02000008_1_6

3. Epimelibiose galactohydrolase, EC 3.2.1.22
   H2O + Epimelibiose -> Galactose + D-Mannose  (cytosol)
   Genes: ABXX02000008_1_6

4. Melibiitol galactohydrolase, EC 3.2.1.22
   H2O + Melibiitol -> Sorbitol + Galactose  (cytosol)
   Genes: ABXX02000008_1_6

5. D-Galactosyl-D-galactosyl-D-glucosyl-N-acylsphingosine, EC 3.2.1.22
   H2O + D-Galactosyl-D-galactosyl-D-glucosyl-N-acylsphingosine -> Galactose + LacCer  (cytosol)
   Genes: ABXX02000008_1_6

6. a-galactosidase (stachyose), EC 3.2.1.22
   H2O + Stachyose -> Galactose + Melitose  (cytosol)
   Genes: ABXX02000008_1_6

7. Raffinose galactohydrolase, EC 3.2.1.22
   H2O + Melitose -> Sucrose + Galactose  (cytosol)
   Genes: ABXX02000008_1_6

8. Raffinose galactohydrolase, EC 3.2.1.22
   H2O + Melitose -> Sucrose + beta D-Galactose  (cytosol)
   Genes: ABXX02000008_1_6

9. Raffinose galactohydrolase, EC 3.2.1.22
   H2O + Melitose -> Sucrose + alpha-D-Galactose  (cytosol)
   Genes: ABXX02000008_1_6

10. alpha-galactosidase, putative / melibiase, putative / alpha-D-galactoside galactohydrolase, putative, EC 3.2.1.22
   H2O + Digalactosylceramide <-> Galactose + Cerebroside  (cytosol)
   Genes: ABXX02000008_1_6

11. alpha-galactosidase, putative / melibiase, putative / alpha-D-galactoside galactohydrolase, putative, EC 3.2.1.22
   H2O + DGDG <-> Galactose + MGDG  (cytosol)
   Genes: ABXX02000008_1_6

12. rxn03838, EC 3.2.1.22
   H2O + Manninotriose -> Galactose + Melibiose  (cytosol)
   Genes: ABXX02000008_1_6

13. melibiose galactohydrolase, EC 3.2.1.22
   H2O + Melibiose -> D-Glucose + Galactose  (cytosol)
   Genes: ABXX02000008_1_6

14. alpha-D-galactosidase, EC 3.2.1.22
   H2O + Melibiose -> beta-D-Glucose + alpha-D-Galactose  (cytosol)
   Genes: ABXX02000008_1_6

15. melibiose galactohydrolase, EC 3.2.1.22
   H2O + Melibiose -> ALPHA-D-GLUCOSE + alpha-D-Galactose  (cytosol)
   Genes: ABXX02000008_1_6

16. Digalactosylceramide galactohydrolase, EC 3.2.1.22
   H2O + Digalactosylceramide -> Galactose + Cerebroside  (cytosol)
   Genes: ABXX02000008_1_6

17. Digalactosyl-diacylglycerol galactohydrolase, EC 3.2.1.22
   H2O + DGDG -> Galactose + MGDG  (cytosol)
   Genes: ABXX02000008_1_6

18. Galactosylglycerol galactohydrolase, EC 3.2.1.22
   H2O + Galactosylglycerol -> Glycerol + beta D-Galactose  (cytosol)
   Genes: ABXX02000008_1_6

19. Galactosylglycerol galactohydrolase, EC 3.2.1.22
   H2O + Galactosylglycerol -> Glycerol + alpha-D-Galactose  (cytosol)
   Genes: ABXX02000008_1_6

20. 1-alpha-D-Galactosyl-myo-inositol galactohydrolase, EC 3.2.1.22
   H2O + Galactinol -> L-Inositol + beta D-Galactose  (cytosol)
   Genes: ABXX02000008_1_6

21. 1-alpha-D-Galactosyl-myo-inositol galactohydrolase, EC 3.2.1.22
   H2O + Galactinol -> L-Inositol + alpha-D-Galactose  (cytosol)
   Genes: ABXX02000008_1_6

22. Epimelibiose galactohydrolase, EC 3.2.1.22
   H2O + Epimelibiose -> alpha-D-Galactose + ALPHA-D-MANNOSE  (cytosol)
   Genes: ABXX02000008_1_6

23. Melibiitol galactohydrolase, EC 3.2.1.22
   H2O + Melibiitol -> Sorbitol + beta D-Galactose  (cytosol)
   Genes: ABXX02000008_1_6

24. Melibiitol galactohydrolase, EC 3.2.1.22
   H2O + Melibiitol -> Sorbitol + alpha-D-Galactose  (cytosol)
   Genes: ABXX02000008_1_6

25. R03634, EC 3.2.1.22
   H2O + Stachyose -> Melitose + beta D-Galactose  (cytosol)
   Genes: ABXX02000008_1_6

26. R03634, EC 3.2.1.22
   H2O + Stachyose -> Melitose + alpha-D-Galactose  (cytosol)
   Genes: ABXX02000008_1_6

27. Digalactosylceramide galactohydrolase, EC 3.2.1.22
   H2O + Digalactosylceramide -> beta D-Galactose + Cerebroside  (cytosol)
   Genes: ABXX02000008_1_6

28. Digalactosylceramide galactohydrolase, EC 3.2.1.22
   H2O + Digalactosylceramide -> Cerebroside + alpha-D-Galactose  (cytosol)
   Genes: ABXX02000008_1_6

29. Digalactosyl-diacylglycerol galactohydrolase, EC 3.2.1.22
   H2O + 2,3-Di-O-acyl-1-O-(6-O-alpha-D-galactosyl-beta-D-galactosyl)-D- glycerol -> beta D-Galactose + MGDG  (cytosol)
   Genes: ABXX02000008_1_6

30. Digalactosyl-diacylglycerol galactohydrolase, EC 3.2.1.22
   H2O + 2,3-Di-O-acyl-1-O-(6-O-alpha-D-galactosyl-beta-D-galactosyl)-D- glycerol -> MGDG + alpha-D-Galactose  (cytosol)
   Genes: ABXX02000008_1_6

31. R05549, EC 3.2.1.22
   H2O + Manninotriose -> Melibiose + alpha-D-Galactose  (cytosol)
   Genes: ABXX02000008_1_6